A KEGG organism pathway
Organism: Candidatus Nitrospira allomarina (Prokaryotes > Bacteria > Nitrospirota > Nitrospira)
Derived from the reference map by orthology, which does not show that the pathway is active here.

Reaction sequence 1
Step 1: UMP <=> UDP. ATP + UMP <=> ADP + UDP (R00158, EC 2.7.4.22). Catalysed by uridylate kinase: pyrH (PP769_13410).
Step 2: UDP <=> UTP. ATP + UDP <=> ADP + UTP (R00156, EC 2.7.4.6). Catalysed by nucleoside-diphosphate kinase: ndk (PP769_15580).
Step 3: UTP => CTP. ATP + UTP + Ammonia <=> ADP + Orthophosphate + CTP (R00571, EC 6.3.4.2). Catalysed by CTP synthase: PP769_14585. Alternatively: ATP + UTP + L-Glutamine + H2O <=> ADP + Orthophosphate + CTP + L-Glutamate (R00573, EC 6.3.4.2). Catalysed by CTP synthase: PP769_14585.
Step 4: CTP <=> CDP. ATP + CDP <=> ADP + CTP (R00570, EC 2.7.4.6). Catalysed by nucleoside-diphosphate kinase: ndk.

Reaction sequence 2
Step 1: L-Aspartate => Iminoaspartate. L-Aspartate + Oxygen <=> Iminoaspartate + Hydrogen peroxide (R00481, EC 1.4.3.16). Catalysed by L-aspartate oxidase: nadB (PP769_01765).
Step 2: Iminoaspartate => Quinolinate. Quinolinate + 2 H2O + Orthophosphate <=> Iminoaspartate + Glycerone phosphate (R04292, EC 2.5.1.72). Catalysed by quinolinate synthase: nadA (PP769_00395).
Step 3: Quinolinate => Nicotinate D-ribonucleotide. Nicotinate D-ribonucleotide + Diphosphate + CO2 <=> Quinolinate + 5-Phospho-alpha-D-ribose 1-diphosphate (R03348, EC 2.4.2.19). Catalysed by nicotinate-nucleotide pyrophosphorylase (carboxylating): nadC (PP769_13540).
Step 4: Nicotinate D-ribonucleotide => Deamino-NAD+. ATP + Nicotinate D-ribonucleotide <=> Diphosphate + Deamino-NAD+ (R03005, EC 2.7.7.18). Catalysed by nicotinate-nucleotide adenylyltransferase: nadD (PP769_07705).
Step 5: Deamino-NAD+ => NAD+. ATP + Deamino-NAD+ + L-Glutamine + H2O <=> AMP + Diphosphate + NAD+ + L-Glutamate (R00257, EC 6.3.5.1). Catalysed by NAD+ synthase (glutamine-hydrolysing): PP769_07205.

Reaction sequence 3
Step 1: L-Valine <=> 3-Methyl-2-oxobutanoic acid. L-Valine + 2-Oxoglutarate <=> 3-Methyl-2-oxobutanoic acid + L-Glutamate (R01214, EC 2.6.1.42). Catalysed by branched-chain amino acid aminotransferase: PP769_01770, PP769_07730.
Step 2: 3-Methyl-2-oxobutanoic acid => 2-Dehydropantoate. 5,10-Methylenetetrahydrofolate + 3-Methyl-2-oxobutanoic acid + H2O <=> Tetrahydrofolate + 2-Dehydropantoate (R01226, EC 2.1.2.11). Catalysed by 3-methyl-2-oxobutanoate hydroxymethyltransferase: panB (PP769_06810).
Step 3: 2-Dehydropantoate => (R)-Pantoate. (R)-Pantoate + NADP+ <=> 2-Dehydropantoate + NADPH + H+ (R02472, EC 1.1.1.169). Catalysed by 2-dehydropantoate 2-reductase: PP769_15590.
Step 4: New starting compound: L-Aspartate => beta-Alanine. L-Aspartate <=> beta-Alanine + CO2 (R00489, EC 4.1.1.11). Catalysed by aspartate 1-decarboxylase: PP769_14975.
Step 5: (R)-Pantoate + beta-Alanine => Pantothenate. ATP + (R)-Pantoate + beta-Alanine <=> AMP + Diphosphate + Pantothenate (R02473, EC 6.3.2.1). Catalysed by pantoate--beta-alanine ligase: panC (PP769_01715).

Reaction sequence 4
Step 1: GTP => (8S)-3',8-Cyclo-7,8-dihydroguanosine 5'-triphosphate. GTP + S-Adenosyl-L-methionine + Reduced acceptor <=> (8S)-3',8-Cyclo-7,8-dihydroguanosine 5'-triphosphate + 5'-Deoxyadenosine + L-Methionine + Acceptor (R09394, EC 4.1.99.22). Catalysed by GTP 3',8-cyclase: moaA (PP769_12230).
Step 2: (8S)-3',8-Cyclo-7,8-dihydroguanosine 5'-triphosphate => Precursor Z. (8S)-3',8-Cyclo-7,8-dihydroguanosine 5'-triphosphate + H2O <=> Precursor Z + Diphosphate (R11372, EC 4.6.1.17). Catalysed by cyclic pyranopterin monophosphate synthase: moaC (PP769_12215).
Step 3: Precursor Z => Molybdopterin. Precursor Z + 2 Thiocarboxy-[sulfur-carrier protein] <=> Molybdopterin + 2 Sulfur-carrier protein (R09395, EC 2.8.1.12). Catalysed by molybdopterin synthase catalytic subunit: PP769_12225.
Step 4: Molybdopterin => Adenylated molybdopterin. ATP + Molybdopterin <=> Diphosphate + Adenylated molybdopterin (R09726, EC 2.7.7.75). Catalysed by molybdopterin adenylyltransferase: PP769_13650.
Step 5: Adenylated molybdopterin => Molybdoenzyme molybdenum cofactor. Adenylated molybdopterin + Molybdate <=> Molybdoenzyme molybdenum cofactor + AMP + H2O (R09735, EC 2.10.1.1). Catalysed by molybdopterin molybdotransferase: PP769_15070.

Reaction sequence 5 (genes listed for only part of it)
Step 1: Glycine + NAD+ => ADP-5-ethyl-4-methylthiazole-2-carboxylate. NAD+ + Glycine + Hydrogen sulfide <=> Nicotinamide + ADP-5-ethyl-4-methylthiazole-2-carboxylate + 3 H2O (R12026, EC 2.4.2.59). Catalysed by sulfide-dependent adenosine diphosphate thiazole synthase: PP769_00420.
Step 2: ADP-5-ethyl-4-methylthiazole-2-carboxylate => 2-(2-Carboxy-4-methylthiazol-5-yl)ethyl phosphate. Reaction R10711. No gene is listed for this step.
Step 3: New starting compound: Aminoimidazole ribotide => 4-Amino-2-methyl-5-(phosphooxymethyl)pyrimidine. Aminoimidazole ribotide + S-Adenosyl-L-methionine <=> 4-Amino-2-methyl-5-(phosphooxymethyl)pyrimidine + 5'-Deoxyadenosine + L-Methionine + Formate + CO (R03472, EC 4.1.99.17). Catalysed by phosphomethylpyrimidine synthase: thiC (PP769_00415).
Step 4: 4-Amino-2-methyl-5-(phosphooxymethyl)pyrimidine => 4-Amino-5-hydroxymethyl-2-methylpyrimidine diphosphate. ATP + 4-Amino-2-methyl-5-(phosphooxymethyl)pyrimidine <=> ADP + 4-Amino-5-hydroxymethyl-2-methylpyrimidine diphosphate (R04509, EC 2.7.4.7). Catalysed by hydroxymethylpyrimidine/phosphomethylpyrimidine kinase: thiD (PP769_09200).
Step 5: 4-Amino-5-hydroxymethyl-2-methylpyrimidine diphosphate + 2-(2-Carboxy-4-methylthiazol-5-yl)ethyl phosphate => Thiamin monophosphate. 4-Amino-5-hydroxymethyl-2-methylpyrimidine diphosphate + 2-(2-Carboxy-4-methylthiazol-5-yl)ethyl phosphate <=> Thiamin monophosphate + Diphosphate + CO2 (R10712, EC 2.5.1.3). Catalysed by thiamine-phosphate pyrophosphorylase: thiE (PP769_00725), thiE (PP769_17165).
Step 6: Thiamin monophosphate => Thiamin diphosphate. ATP + Thiamin monophosphate <=> ADP + Thiamin diphosphate (R00617, EC 2.7.4.16). Catalysed by thiamine-monophosphate kinase: thiL (PP769_12775).

Reaction sequence 6
Step 1: IMP => N6-(1,2-Dicarboxyethyl)-AMP. GTP + IMP + L-Aspartate <=> GDP + Orthophosphate + N6-(1,2-Dicarboxyethyl)-AMP (R01135, EC 6.3.4.4). Catalysed by adenylosuccinate synthase: PP769_01315.
Step 2: N6-(1,2-Dicarboxyethyl)-AMP => AMP. N6-(1,2-Dicarboxyethyl)-AMP <=> Fumarate + AMP (R01083, EC 4.3.2.2). Catalysed by adenylosuccinate lyase: purB (PP769_14485).
Step 3: AMP => ADP. ATP + AMP <=> 2 ADP (R00127, EC 2.7.4.3). Catalysed by adenylate kinase: PP769_07100.
Step 4: ADP => ATP. ATP + NDP <=> ADP + Nucleoside triphosphate (R00331, EC 2.7.4.6). Catalysed by nucleoside-diphosphate kinase: ndk.

Reaction sequence 7
Step 1: Tetrahydrofolate => 5,10-Methylenetetrahydrofolate. 5,10-Methylenetetrahydrofolate + Glycine + H2O <=> Tetrahydrofolate + L-Serine (R00945, EC 2.1.2.1). Catalysed by glycine hydroxymethyltransferase: PP769_10600.
Step 2: 5,10-Methylenetetrahydrofolate <=> 5,10-Methenyltetrahydrofolate. 5,10-Methylenetetrahydrofolate + NADP+ <=> 5,10-Methenyltetrahydrofolate + NADPH (R01220, EC 1.5.1.5). Catalysed by methylenetetrahydrofolate dehydrogenase (NADP+) / methenyltetrahydrofolate cyclohydrolase: folD (PP769_06805).
Step 3: 5,10-Methenyltetrahydrofolate <=> 10-Formyltetrahydrofolate. 5,10-Methenyltetrahydrofolate + H2O <=> 10-Formyltetrahydrofolate + H+ (R01655, EC 3.5.4.9). Catalysed by methylenetetrahydrofolate dehydrogenase (NADP+) / methenyltetrahydrofolate cyclohydrolase: folD.
Step 4: 10-Formyltetrahydrofolate => Tetrahydrofolate. Tetrahydrofolate + Formate + ATP <=> ADP + Orthophosphate + 10-Formyltetrahydrofolate (R00943, EC 6.3.4.3). Catalysed by formate--tetrahydrofolate ligase: PP769_07345.

Reaction sequence 8
Step 1: Octanoyl-[acp] => [Lipoyl-carrier protein E2]-N6-octanoyl-L-lysine. Octanoyl-[acp] + Lipoyl-carrier protein E2 <=> [Lipoyl-carrier protein E2]-N6-octanoyl-L-lysine + Acyl-carrier protein (R12427, EC 2.3.1.181). Catalysed by lipoyl(octanoyl) transferase: lipB (PP769_04725).
Step 2: [Lipoyl-carrier protein E2]-N6-octanoyl-L-lysine => Enzyme N6-(dihydrolipoyl)lysine. [Lipoyl-carrier protein E2]-N6-octanoyl-L-lysine + [Fe-S] cluster scaffold protein carrying a [4Fe-4S]2+ cluster + 2 S-Adenosyl-L-methionine + 2 Reduced [2Fe-2S] ferredoxin + 8 H+ <=> Enzyme N6-(dihydrolipoyl)lysine + [Fe-S] cluster scaffold protein + 2 Hydrogen sulfide + 4 Fe2+ + 2 L-Methionine + 2 5'-Deoxyadenosine + 2 Oxidized [2Fe-2S] ferredoxin (R12423, EC 2.8.1.8). Catalysed by lipoyl synthase: lipA (PP769_17855).
Step 3: From the substrate of step 1: Octanoyl-[acp] => [Glycine cleavage system H]-N6-octanoyl-L-lysine. Octanoyl-[acp] + Glycine cleavage system H <=> [Glycine cleavage system H]-N6-octanoyl-L-lysine + Acyl-carrier protein (R12428, EC 2.3.1.181). Catalysed by lipoyl(octanoyl) transferase: lipB.
Step 4: [Glycine cleavage system H]-N6-octanoyl-L-lysine => Dihydrolipoylprotein. [Glycine cleavage system H]-N6-octanoyl-L-lysine + [Fe-S] cluster scaffold protein carrying a [4Fe-4S]2+ cluster + 2 S-Adenosyl-L-methionine + 2 Reduced [2Fe-2S] ferredoxin + 8 H+ <=> Dihydrolipoylprotein + [Fe-S] cluster scaffold protein + 2 Hydrogen sulfide + 4 Fe2+ + 2 L-Methionine + 2 5'-Deoxyadenosine + 2 Oxidized [2Fe-2S] ferredoxin (R12424, EC 2.8.1.8). Catalysed by lipoyl synthase: lipA.

Reaction sequence 9 (genes listed for only part of it)
Step 1: Cob(II)yrinate a,c diamide => Adenosyl cobyrinate a,c diamide. 2 ATP + 2 Cob(II)yrinate a,c diamide + [Reduced NADPH---hemoprotein reductase] <=> 2 Triphosphate + 2 Adenosyl cobyrinate a,c diamide + [Oxidized NADPH---hemoprotein reductase] (R12184, EC 2.5.1.17). Catalysed by cob(I)alamin adenosyltransferase: PP769_12140; cob(I)alamin adenosyltransferase: cobO (PP769_12125).
Step 2: Adenosyl cobyrinate a,c diamide => Adenosyl cobyrinate hexaamide. Adenosyl cobyrinate a,c diamide + 4 L-Glutamine + 4 ATP + 4 H2O <=> Adenosyl cobyrinate hexaamide + 4 L-Glutamate + 4 Orthophosphate + 4 ADP (R05225, EC 6.3.5.10). Catalysed by adenosylcobyric acid synthase: PP769_12090.
Step 3: Adenosyl cobyrinate hexaamide => Adenosyl cobinamide. ATP + Adenosyl cobyrinate hexaamide + (R)-1-Aminopropan-2-ol <=> ADP + Orthophosphate + Adenosyl cobinamide (R07302, EC 6.3.1.10). Catalysed by adenosylcobinamide-phosphate synthase: cbiB (PP769_12165).
Step 4: Adenosyl cobinamide => Adenosyl cobinamide phosphate. Adenosyl cobinamide + ATP <=> Adenosyl cobinamide phosphate + ADP (R05221, EC 2.7.1.156). Catalysed by adenosylcobinamide kinase / adenosylcobinamide-phosphate guanylyltransferase: cobU (PP769_12145). Alternatively: Adenosyl cobinamide + GTP <=> Adenosyl cobinamide phosphate + GDP (R06558, EC 2.7.1.156). Catalysed by adenosylcobinamide kinase / adenosylcobinamide-phosphate guanylyltransferase: cobU.
  Alternative to steps 3-4: Adenosyl cobyrinate hexaamide => Adenosyl cobinamide phosphate. Adenosyl cobyrinate hexaamide + D-1-Aminopropan-2-ol O-phosphate + ATP <=> Adenosyl cobinamide phosphate + ADP + Orthophosphate (R06529, EC 6.3.1.10). Catalysed by adenosylcobinamide-phosphate synthase: cbiB.
Step 5: Adenosyl cobinamide phosphate => Adenosine-GDP-cobinamide. Adenosyl cobinamide phosphate + GTP <=> Adenosine-GDP-cobinamide + Diphosphate (R05222, EC 2.7.7.62). Catalysed by adenosylcobinamide kinase / adenosylcobinamide-phosphate guanylyltransferase: cobU.
Step 6: New starting compound: Dimethylbenzimidazole => N1-(5-Phospho-alpha-D-ribosyl)-5,6-dimethylbenzimidazole. Nicotinate D-ribonucleotide + Dimethylbenzimidazole <=> Nicotinate + N1-(5-Phospho-alpha-D-ribosyl)-5,6-dimethylbenzimidazole + H+ (R04148, EC 2.4.2.21). Catalysed by nicotinate-nucleotide--dimethylbenzimidazole phosphoribosyltransferase: cobT (PP769_12150).
Step 7: N1-(5-Phospho-alpha-D-ribosyl)-5,6-dimethylbenzimidazole => alpha-Ribazole. Reaction R04594. No gene is listed for this step.
Step 8: Adenosine-GDP-cobinamide + alpha-Ribazole => Cobamide coenzyme. Cobamide coenzyme + GMP <=> Adenosine-GDP-cobinamide + alpha-Ribazole (R05223, EC 2.7.8.26). Catalysed by adenosylcobinamide-GDP ribazoletransferase: cobS (PP769_12155).

Reaction sequence 10 (genes listed for only part of it)
Step 1: GTP => 2,5-Diamino-6-(5-phospho-D-ribosylamino)pyrimidin-4(3H)-one. GTP + 4 H2O <=> Formate + 2,5-Diamino-6-(5-phospho-D-ribosylamino)pyrimidin-4(3H)-one + 2 Orthophosphate (R00425, EC 3.5.4.25). Catalysed by 3,4-dihydroxy 2-butanone 4-phosphate synthase / GTP cyclohydrolase II: PP769_14470.
Step 2: 2,5-Diamino-6-(5-phospho-D-ribosylamino)pyrimidin-4(3H)-one => 5-Amino-6-(5'-phosphoribosylamino)uracil. 2,5-Diamino-6-(5-phospho-D-ribosylamino)pyrimidin-4(3H)-one + H2O <=> 5-Amino-6-(5'-phosphoribosylamino)uracil + Ammonia (R03459, EC 3.5.4.26). Catalysed by diaminohydroxyphosphoribosylaminopyrimidine deaminase / 5-amino-6-(5-phosphoribosylamino)uracil reductase: ribD (PP769_18170).
Step 3: 5-Amino-6-(5'-phosphoribosylamino)uracil => 5-Amino-6-(5'-phospho-D-ribitylamino)uracil. 5-Amino-6-(5'-phospho-D-ribitylamino)uracil + NADP+ <=> 5-Amino-6-(5'-phosphoribosylamino)uracil + NADPH + H+ (R03458, EC 1.1.1.193). Catalysed by diaminohydroxyphosphoribosylaminopyrimidine deaminase / 5-amino-6-(5-phosphoribosylamino)uracil reductase: ribD.
Step 4: 5-Amino-6-(5'-phospho-D-ribitylamino)uracil => 5-Amino-6-(1-D-ribitylamino)uracil. Reaction R07280. No gene is listed for this step.
Step 5: New starting compound: D-Ribulose 5-phosphate => L-3,4-Dihydroxybutan-2-one 4-phosphate. D-Ribulose 5-phosphate <=> L-3,4-Dihydroxybutan-2-one 4-phosphate + Formate (R07281, EC 4.1.99.12). Catalysed by 3,4-dihydroxy 2-butanone 4-phosphate synthase / GTP cyclohydrolase II: PP769_14470.
Step 6: 5-Amino-6-(1-D-ribitylamino)uracil + L-3,4-Dihydroxybutan-2-one 4-phosphate => 6,7-Dimethyl-8-(D-ribityl)lumazine. 5-Amino-6-(1-D-ribitylamino)uracil + L-3,4-Dihydroxybutan-2-one 4-phosphate <=> 6,7-Dimethyl-8-(D-ribityl)lumazine + 2 H2O + Orthophosphate (R04457, EC 2.5.1.78). Catalysed by 6,7-dimethyl-8-ribityllumazine synthase: ribH (PP769_14475).
Step 7: 6,7-Dimethyl-8-(D-ribityl)lumazine => Riboflavin. 2 6,7-Dimethyl-8-(D-ribityl)lumazine <=> Riboflavin + 5-Amino-6-(1-D-ribitylamino)uracil (R00066, EC 2.5.1.9). Catalysed by riboflavin synthase: PP769_14890.
Step 8: Riboflavin => FMN. ATP + Riboflavin <=> ADP + FMN (R00549, EC 2.7.1.26). Catalysed by riboflavin kinase / FMN adenylyltransferase: PP769_07930.
Step 9: FMN => FAD. ATP + FMN <=> Diphosphate + FAD (R00161, EC 2.7.7.2). Catalysed by riboflavin kinase / FMN adenylyltransferase: PP769_07930.

Reaction sequence 11 (genes listed for only part of it)
Step 1: L-Glutamate => L-Glutamyl-tRNA(Glu). tRNA(Glu) + L-Glutamate + ATP <=> L-Glutamyl-tRNA(Glu) + Diphosphate + AMP (R05578, EC 6.1.1.17). Catalysed by glutamyl-tRNA synthetase: gltX (PP769_08970).
Step 2: L-Glutamyl-tRNA(Glu) => (S)-4-Amino-5-oxopentanoate. L-Glutamyl-tRNA(Glu) + NADPH + H+ <=> (S)-4-Amino-5-oxopentanoate + tRNA(Glu) + NADP+ (R04109, EC 1.2.1.70). Catalysed by glutamyl-tRNA reductase: hemA (PP769_07905).
Step 3: (S)-4-Amino-5-oxopentanoate => 5-Aminolevulinate. 5-Aminolevulinate <=> (S)-4-Amino-5-oxopentanoate (R02272, EC 5.4.3.8). Catalysed by glutamate-1-semialdehyde 2,1-aminomutase: hemL (PP769_03685).
Step 4: 5-Aminolevulinate => Porphobilinogen. 2 5-Aminolevulinate <=> Porphobilinogen + 2 H2O (R00036, EC 4.2.1.24). Catalysed by porphobilinogen synthase: hemB (PP769_07925).
Step 5: Porphobilinogen => Hydroxymethylbilane. 4 Porphobilinogen + H2O <=> Hydroxymethylbilane + 4 Ammonia (R00084, EC 2.5.1.61). Catalysed by hydroxymethylbilane synthase: hemC (PP769_07910).
Step 6: Hydroxymethylbilane => Uroporphyrinogen III. Hydroxymethylbilane <=> Uroporphyrinogen III + H2O (R03165, EC 4.2.1.75). Catalysed by uroporphyrinogen-III synthase: PP769_04610; uroporphyrinogen III methyltransferase / synthase: cobA (PP769_07915).
Step 7: Uroporphyrinogen III => Coproporphyrinogen III. Uroporphyrinogen III <=> Coproporphyrinogen III + 4 CO2 (R03197, EC 4.1.1.37). Catalysed by uroporphyrinogen decarboxylase: hemE (PP769_14185).
Step 8: Coproporphyrinogen III => Protoporphyrinogen IX. Reaction R03220 or R06895. No gene is listed for this step.
Step 9: Protoporphyrinogen IX => Protoporphyrin. Protoporphyrinogen IX + 3 Oxygen <=> Protoporphyrin + 3 Hydrogen peroxide (R03222, EC 1.3.3.4). Catalysed by protoporphyrinogen/coproporphyrinogen III oxidase: hemG (PP769_14190).
Step 10: Protoporphyrin => Heme. Reaction R00310. No gene is listed for this step.

Reaction sequence 12 (genes listed for only part of it)
Step 1: L-Glutamyl-tRNA(Glu) => (S)-4-Amino-5-oxopentanoate. Reaction R04109 (hemA), as in step 2 of reaction sequence 11.
Step 2: (S)-4-Amino-5-oxopentanoate => 5-Aminolevulinate. Reaction R02272 (hemL), as in step 3 of reaction sequence 11.
Step 3: 5-Aminolevulinate => Porphobilinogen. Reaction R00036 (hemB), as in step 4 of reaction sequence 11.
Step 4: Porphobilinogen => Hydroxymethylbilane. Reaction R00084 (hemC), as in step 5 of reaction sequence 11.
Step 5: Hydroxymethylbilane => Uroporphyrinogen III. Reaction R03165 (PP769_04610, cobA), as in step 6 of reaction sequence 11.
Step 6: Uroporphyrinogen III => Precorrin 2. 2 S-Adenosyl-L-methionine + Uroporphyrinogen III <=> 2 S-Adenosyl-L-homocysteine + Precorrin 2 (R03194, EC 2.1.1.107). Catalysed by uroporphyrinogen III methyltransferase / synthase: cobA.
Step 7: Precorrin 2 => Sirohydrochlorin. Precorrin 2 + NAD+ <=> Sirohydrochlorin + NADH + H+ (R03947, EC 1.3.1.76). Catalysed by precorrin-2 dehydrogenase: PP769_13390.
Step 8: Sirohydrochlorin => Siroheme. Reaction R02864. No gene is listed for this step.

Reaction sequence 13 (genes listed for only part of it)
Step 1: Sulfur-carrier protein => Adenylyl-[sulfur-carrier protein]. Reaction R07459. No gene is listed for this step.
Step 2: Adenylyl-[sulfur-carrier protein] => Thiocarboxy-[sulfur-carrier protein]. [Enzyme]-S-sulfanylcysteine + Adenylyl-[sulfur-carrier protein] + Reduced acceptor <=> AMP + Thiocarboxy-[sulfur-carrier protein] + [Enzyme]-cysteine + Acceptor (R07461, EC 2.8.1.4). Catalysed by tRNA uracil 4-sulfurtransferase: thiI (PP769_14045).
Step 3: New starting compound: L-Tyrosine => Iminoglycine. Reaction R10246. No gene is listed for this step.
Step 4: 1-Deoxy-D-xylulose 5-phosphate + Iminoglycine + Thiocarboxy-[sulfur-carrier protein] => 2-[(2R,5Z)-2-Carboxy-4-methylthiazol-5(2H)-ylidene]ethyl phosphate. 1-Deoxy-D-xylulose 5-phosphate + Iminoglycine + Thiocarboxy-[sulfur-carrier protein] <=> 2-[(2R,5Z)-2-Carboxy-4-methylthiazol-5(2H)-ylidene]ethyl phosphate + Sulfur-carrier protein + 2 H2O (R10247, EC 2.8.1.10). Catalysed by thiazole synthase: PP769_00720.
Step 5: 2-[(2R,5Z)-2-Carboxy-4-methylthiazol-5(2H)-ylidene]ethyl phosphate => 2-(2-Carboxy-4-methylthiazol-5-yl)ethyl phosphate. Reaction R09977. No gene is listed for this step.
Step 6: New starting compound: Aminoimidazole ribotide => 4-Amino-2-methyl-5-(phosphooxymethyl)pyrimidine. Reaction R03472 (thiC), as in step 3 of reaction sequence 5.
Step 7: 4-Amino-2-methyl-5-(phosphooxymethyl)pyrimidine => 4-Amino-5-hydroxymethyl-2-methylpyrimidine diphosphate. Reaction R04509 (thiD), as in step 4 of reaction sequence 5.
Step 8: 4-Amino-5-hydroxymethyl-2-methylpyrimidine diphosphate + 2-(2-Carboxy-4-methylthiazol-5-yl)ethyl phosphate => Thiamin monophosphate. Reaction R10712 (thiE), as in step 5 of reaction sequence 5.
Step 9: Thiamin monophosphate => Thiamin diphosphate. Reaction R00617 (thiL), as in step 6 of reaction sequence 5.

Reaction sequence 14
Step 1: L-Glutamine => Carbamoyl phosphate. 2 ATP + L-Glutamine + HCO3- + H2O <=> 2 ADP + Orthophosphate + L-Glutamate + Carbamoyl phosphate (R00575, EC 6.3.5.5). Catalysed by carbamoyl-phosphate synthase large subunit: carB (PP769_14625); carbamoyl-phosphate synthase small subunit: carA (PP769_14640).
Step 2: Carbamoyl phosphate => N-Carbamoyl-L-aspartate. Carbamoyl phosphate + L-Aspartate <=> Orthophosphate + N-Carbamoyl-L-aspartate (R01397, EC 2.1.3.2). Catalysed by aspartate carbamoyltransferase catalytic subunit: PP769_14655.
Step 3: N-Carbamoyl-L-aspartate => (S)-Dihydroorotate. (S)-Dihydroorotate + H2O <=> N-Carbamoyl-L-aspartate (R01993, EC 3.5.2.3). Catalysed by dihydroorotase: PP769_14650.
Step 4: (S)-Dihydroorotate => Orotate. (S)-Dihydroorotate + Fumarate <=> Orotate + Succinate (R01867, EC 1.3.98.1). Catalysed by dihydroorotate dehydrogenase (fumarate): PP769_07680.
Step 5: Orotate + 5-Phospho-alpha-D-ribose 1-diphosphate => Orotidine 5'-phosphate. Orotidine 5'-phosphate + Diphosphate <=> Orotate + 5-Phospho-alpha-D-ribose 1-diphosphate (R01870, EC 2.4.2.10). Catalysed by orotate phosphoribosyltransferase: PP769_13865, pyrE (PP769_17585).
Step 6: Orotidine 5'-phosphate => UMP. Orotidine 5'-phosphate <=> UMP + CO2 (R00965, EC 4.1.1.23). Catalysed by orotidine-5'-phosphate decarboxylase: pyrF (PP769_04815).

Reaction sequence 15 (genes listed for only part of it)
Step 1: Malonyl-[acyl-carrier protein] => Malonyl-[acp] methyl ester. Reaction R09543. No gene is listed for this step.
Step 2: Malonyl-[acp] methyl ester => 3-Ketoglutaryl-[acp] methyl ester. Malonyl-[acp] methyl ester + Malonyl-[acyl-carrier protein] <=> 3-Ketoglutaryl-[acp] methyl ester + CO2 + Acyl-carrier protein (R10115, EC 2.3.1.179). Catalysed by 3-oxoacyl-[acyl-carrier-protein] synthase II: fabF (PP769_06780), fabF (PP769_17035).
Step 3: 3-Ketoglutaryl-[acp] methyl ester => 3-Hydroxyglutaryl-[acp] methyl ester. 3-Ketoglutaryl-[acp] methyl ester + NADPH + H+ <=> 3-Hydroxyglutaryl-[acp] methyl ester + NADP+ (R10116, EC 1.1.1.100). Catalysed by 3-oxoacyl-[acyl-carrier protein] reductase: PP769_04720, fabG (PP769_06770), PP769_17155.
Step 4: 3-Hydroxyglutaryl-[acp] methyl ester => Enoylglutaryl-[acp] methyl ester. 3-Hydroxyglutaryl-[acp] methyl ester <=> Enoylglutaryl-[acp] methyl ester + H2O (R10117, EC 4.2.1.59). Catalysed by 3-hydroxyacyl-[acyl-carrier-protein] dehydratase: fabZ (PP769_12795).
Step 5: Enoylglutaryl-[acp] methyl ester => Glutaryl-[acp] methyl ester. Reaction R10118. No gene is listed for this step.
Step 6: Glutaryl-[acp] methyl ester => 3-Ketopimeloyl-[acp] methyl ester. Glutaryl-[acp] methyl ester + Malonyl-[acyl-carrier protein] <=> 3-Ketopimeloyl-[acp] methyl ester + CO2 + Acyl-carrier protein (R10119, EC 2.3.1.179). Catalysed by 3-oxoacyl-[acyl-carrier-protein] synthase II: fabF.
Step 7: 3-Ketopimeloyl-[acp] methyl ester => 3-Hydroxypimeloyl-[acp] methyl ester. 3-Ketopimeloyl-[acp] methyl ester + NADPH + H+ <=> 3-Hydroxypimeloyl-[acp] methyl ester + NADP+ (R10120, EC 1.1.1.100). Catalysed by 3-oxoacyl-[acyl-carrier protein] reductase: PP769_04720, fabG, PP769_17155.
Step 8: 3-Hydroxypimeloyl-[acp] methyl ester => Enoylpimeloyl-[acp] methyl ester. 3-Hydroxypimeloyl-[acp] methyl ester <=> Enoylpimeloyl-[acp] methyl ester + H2O (R10121, EC 4.2.1.59). Catalysed by 3-hydroxyacyl-[acyl-carrier-protein] dehydratase: fabZ.
Step 9: Enoylpimeloyl-[acp] methyl ester => Pimeloyl-[acyl-carrier protein] methyl ester. Reaction R10122. No gene is listed for this step.
Step 10: Pimeloyl-[acyl-carrier protein] methyl ester => Pimeloyl-[acyl-carrier protein]. Reaction R09725. No gene is listed for this step.

Reaction sequence 16
Step 1: Pantothenate => D-4'-Phosphopantothenate. ATP + Pantothenate <=> ADP + D-4'-Phosphopantothenate (R03018, EC 2.7.1.33). Catalysed by type III pantothenate kinase: PP769_13530.
Step 2: D-4'-Phosphopantothenate => (R)-4'-Phosphopantothenoyl-L-cysteine. CTP + D-4'-Phosphopantothenate + L-Cysteine <=> CMP + Diphosphate + (R)-4'-Phosphopantothenoyl-L-cysteine (R04231, EC 6.3.2.5). Catalysed by phosphopantothenoylcysteine decarboxylase / phosphopantothenate---cysteine ligase: coaBC (PP769_08040).
Step 3: (R)-4'-Phosphopantothenoyl-L-cysteine => Pantetheine 4'-phosphate. (R)-4'-Phosphopantothenoyl-L-cysteine <=> Pantetheine 4'-phosphate + CO2 (R03269, EC 4.1.1.36). Catalysed by phosphopantothenoylcysteine decarboxylase / phosphopantothenate---cysteine ligase: coaBC.
Step 4: Pantetheine 4'-phosphate => Dephospho-CoA. ATP + Pantetheine 4'-phosphate <=> Diphosphate + Dephospho-CoA (R03035, EC 2.7.7.3). Catalysed by pantetheine-phosphate adenylyltransferase: coaD (PP769_14995).
Step 5: Dephospho-CoA => CoA. ATP + Dephospho-CoA <=> ADP + CoA (R00130, EC 2.7.1.24). Catalysed by dephospho-CoA kinase: coaE (PP769_14055).

Reaction sequence 17 (genes listed for only part of it)
Step 1: Pimeloyl-[acyl-carrier protein] => 8-Amino-7-oxononanoate. Reaction R10124. No gene is listed for this step.
Step 2: New starting compound: Pimeloyl-CoA => 8-Amino-7-oxononanoate. Reaction R03210. No gene is listed for this step.
Step 3: 8-Amino-7-oxononanoate => 7,8-Diaminononanoate. S-Adenosyl-L-methionine + 8-Amino-7-oxononanoate <=> S-Adenosyl-4-methylthio-2-oxobutanoate + 7,8-Diaminononanoate (R03231, EC 2.6.1.62). Catalysed by adenosylmethionine---8-amino-7-oxononanoate aminotransferase: bioA (PP769_14610).
Step 4: 7,8-Diaminononanoate => Dethiobiotin. ATP + 7,8-Diaminononanoate + CO2 <=> ADP + Orthophosphate + Dethiobiotin (R03182, EC 6.3.3.3). Catalysed by dethiobiotin synthetase: bioD (PP769_17160).
Step 5: Dethiobiotin => Biotin. Dethiobiotin + Sulfur donor + 2 S-Adenosyl-L-methionine + 2 e- + 2 H+ <=> Biotin + 2 L-Methionine + 2 5'-Deoxyadenosine (R01078, EC 2.8.1.6). Catalysed by biotin synthase: bioB (PP769_07695).

Further reactions
  Cobyrinate => Cob(II)yrinate a,c diamide. Cobyrinate + 2 L-Glutamine + 2 ATP + 2 H2O <=> Cob(II)yrinate a,c diamide + 2 L-Glutamate + 2 ADP + 2 Orthophosphate (R05815, EC 6.3.5.11). Catalysed by cobyrinic acid a,c-diamide synthase: PP769_12120.
  2-Succinyl-5-enolpyruvyl-6-hydroxy-3-cyclohexene-1-carboxylate => (1R,6R)-6-Hydroxy-2-succinylcyclohexa-2,4-diene-1-carboxylate. 2-Succinyl-5-enolpyruvyl-6-hydroxy-3-cyclohexene-1-carboxylate <=> (1R,6R)-6-Hydroxy-2-succinylcyclohexa-2,4-diene-1-carboxylate + Pyruvate (R08166, EC 4.2.99.20). Catalysed by 2-succinyl-6-hydroxy-2,4-cyclohexadiene-1-carboxylate synthase: PP769_08060.
  Hydrogenobyrinate => Hydrogenobyrinate a,c diamide. Hydrogenobyrinate + 2 L-Glutamine + 2 ATP + 2 H2O <=> Hydrogenobyrinate a,c diamide + 2 Orthophosphate + 2 L-Glutamate + 2 ADP (R05224, EC 6.3.5.9). Catalysed by cobyrinic acid a,c-diamide synthase: PP769_12120.
  Demethylmenaquinol => Menaquinol. Demethylmenaquinol + S-Adenosyl-L-methionine <=> Menaquinol + S-Adenosyl-L-homocysteine (R09736, EC 2.1.1.163). Catalysed by demethylmenaquinone methyltransferase / 2-methoxy-6-polyprenyl-1,4-benzoquinol methylase: ubiE (PP769_04640).
  4-Hydroxybenzoate + all-trans-Polyprenyl diphosphate => 4-Hydroxy-3-polyprenylbenzoate. all-trans-Polyprenyl diphosphate + 4-Hydroxybenzoate <=> 4-Hydroxy-3-polyprenylbenzoate + Diphosphate (R05000, EC 2.5.1.39). Catalysed by 4-hydroxybenzoate polyprenyltransferase: ubiA (PP769_06305).
  2-Methoxy-6-all-trans-polyprenyl-1,4-benzoquinol => 5-Methoxy-2-methyl-3-(all-trans-polyprenyl)benzene-1,4-diol. S-Adenosyl-L-methionine + 2-Methoxy-6-all-trans-polyprenyl-1,4-benzoquinol <=> S-Adenosyl-L-homocysteine + 5-Methoxy-2-methyl-3-(all-trans-polyprenyl)benzene-1,4-diol (R09737, EC 2.1.1.201). Catalysed by demethylmenaquinone methyltransferase / 2-methoxy-6-polyprenyl-1,4-benzoquinol methylase: ubiE.
  Coproporphyrinogen III => Coproporphyrin III. Coproporphyrinogen III + 3 Oxygen <=> Coproporphyrin III + 3 Hydrogen peroxide (R04178, EC 1.3.3.15). Catalysed by protoporphyrinogen/coproporphyrinogen III oxidase: hemG.
  L-Formylkynurenine => L-Kynurenine. L-Formylkynurenine + H2O <=> Formate + L-Kynurenine (R01959, EC 3.5.1.9). Catalysed by arylformamidase: PP769_11445.
  D-Mannose 1-phosphate => GDP-mannose. GTP + D-Mannose 1-phosphate <=> Diphosphate + GDP-mannose (R00885, EC 2.7.7.13). Catalysed by mannose-1-phosphate guanylyltransferase: PP769_08415.
  6-(Hydroxymethyl)-7,8-dihydropterin => Dihydropteroate. 6-(Hydroxymethyl)-7,8-dihydropterin + 4-Aminobenzoate <=> Dihydropteroate + H2O (R03066, EC 2.5.1.15). Catalysed by dihydropteroate synthase: folP (PP769_07950).
  6-Hydroxymethyl-7,8-dihydropterin diphosphate => Dihydropteroate. 6-Hydroxymethyl-7,8-dihydropterin diphosphate + 4-Aminobenzoate <=> Diphosphate + Dihydropteroate (R03067, EC 2.5.1.15). Catalysed by dihydropteroate synthase: folP.
  Dihydropteroate => Dihydrofolate. ATP + Dihydropteroate + L-Glutamate <=> ADP + Orthophosphate + Dihydrofolate (R02237, EC 6.3.2.12, 6.3.2.17). Catalysed by dihydrofolate synthase / folylpolyglutamate synthase: PP769_12240.
  UDP-glucose => UDP-glucuronate. UDP-glucose + H2O + 2 NAD+ <=> UDP-glucuronate + 2 NADH + 2 H+ (R00286, EC 1.1.1.22). Catalysed by UDPglucose 6-dehydrogenase: PP769_03355.
  L-Gulonate => L-Gulono-1,4-lactone. L-Gulono-1,4-lactone + H2O <=> L-Gulonate (R02933, EC 3.1.1.17). Catalysed by gluconolactonase: PP769_11155.
  4-Phospho-D-erythronate <=> 2-Oxo-3-hydroxy-4-phosphobutanoate. 4-Phospho-D-erythronate + NAD+ <=> 2-Oxo-3-hydroxy-4-phosphobutanoate + NADH + H+ (R04210, EC 1.1.1.290). Catalysed by erythronate-4-phosphate dehydrogenase: PP769_11075.
  2-Oxo-3-hydroxy-4-phosphobutanoate <=> O-Phospho-4-hydroxy-L-threonine. O-Phospho-4-hydroxy-L-threonine + 2-Oxoglutarate <=> 2-Oxo-3-hydroxy-4-phosphobutanoate + L-Glutamate (R05085, EC 2.6.1.52). Catalysed by phosphoserine aminotransferase: serC (PP769_06145).
  3-Amino-2-oxopropyl phosphate => Pyridoxine phosphate. 3-Amino-2-oxopropyl phosphate + 1-Deoxy-D-xylulose 5-phosphate <=> Pyridoxine phosphate + Orthophosphate + 2 H2O (R05838, EC 2.6.99.2). Catalysed by pyridoxine 5-phosphate synthase: PP769_01215.
  3-Sulfopyruvate => Sulfoacetaldehyde. 3-Sulfopyruvate <=> Sulfoacetaldehyde + CO2 (R05774, EC 4.1.1.79). Catalysed by sulfopyruvate decarboxylase subunit alpha: PP769_08335; sulfopyruvate decarboxylase subunit beta: PP769_08340.
  8-Amino-7-(carboxyamino)nonanoate => Dethiobiotin. 8-Amino-7-(carboxyamino)nonanoate + ATP <=> Dethiobiotin + ADP + Orthophosphate (R12934, EC 6.3.3.3). Catalysed by dethiobiotin synthetase: bioD.
  Fe-coproporphyrin III => Heme. Fe-coproporphyrin III + 2 S-Adenosyl-L-methionine <=> Heme + 2 CO2 + 2 5'-Deoxyadenosine + 2 L-Methionine (R12002, EC 1.3.98.6). Catalysed by AdoMet-dependent heme synthase: PP769_03610.
  7,8-Dihydroneopterin 3'-triphosphate => 7,8-Dihydroneopterin. 7,8-Dihydroneopterin 3'-triphosphate + 3 H2O <=> 7,8-Dihydroneopterin + 3 Orthophosphate (R04620, EC 3.1.3.1). Catalysed by alkaline phosphatase D: PP769_05395, family.
  Phylloquinone => Phylloquinol. Phylloquinone + NADH + H+ <=> Phylloquinol + NAD+ (R03816, EC 1.6.5.2). Catalysed by NAD(P)H dehydrogenase (quinone): PP769_07780.
  GTP => 7,8-Dihydroneopterin 3'-triphosphate. GTP + H2O <=> 7,8-Dihydroneopterin 3'-triphosphate + Formate (R00424, EC 3.5.4.16). Catalysed by GTP cyclohydrolase IA: folE (PP769_01345).
  7,8-Dihydroneopterin 3'-triphosphate => 6-Pyruvoyltetrahydropterin. 7,8-Dihydroneopterin 3'-triphosphate <=> 6-Pyruvoyltetrahydropterin + Triphosphate (R04286, EC 4.2.3.12). Catalysed by 6-pyruvoyltetrahydropterin/6-carboxytetrahydropterin synthase: PP769_01350, PP769_02095.
  4-Methyl-5-(2-phosphooxyethyl)thiazole + 4-Amino-5-hydroxymethyl-2-methylpyrimidine diphosphate => Thiamin monophosphate. 4-Amino-5-hydroxymethyl-2-methylpyrimidine diphosphate + 4-Methyl-5-(2-phosphooxyethyl)thiazole <=> Diphosphate + Thiamin monophosphate (R03223, EC 2.5.1.3). Catalysed by thiamine-phosphate pyrophosphorylase: thiE.
  Menaquinone => Menaquinol. Menaquinone + H+ + NADH <=> Menaquinol + NAD+ (R02964, EC 1.6.5.2). Catalysed by NAD(P)H dehydrogenase (quinone): PP769_07780.
  NAD+ => NADP+. ATP + NAD+ <=> ADP + NADP+ (R00104, EC 2.7.1.23). Catalysed by NAD+ kinase: PP769_08000.
  Tetrahydrofolate <=> THF-L-glutamate. ATP + Tetrahydrofolate + L-Glutamate <=> ADP + Orthophosphate + THF-L-glutamate (R00942, EC 6.3.2.17). Catalysed by dihydrofolate synthase / folylpolyglutamate synthase: PP769_12240.
  UDP-glucuronate <=> UDP-D-galacturonate (R01385, EC 5.1.3.6). Catalysed by UDP-glucuronate 4-epimerase: PP769_17120.
  Thiamine => 5-(2-Hydroxyethyl)-4-methylthiazole + 4-Amino-5-hydroxymethyl-2-methylpyrimidine. Thiamine + H2O <=> 4-Amino-5-hydroxymethyl-2-methylpyrimidine + 5-(2-Hydroxyethyl)-4-methylthiazole + H+ (R02133, EC 3.5.99.2). Catalysed by thiaminase (transcriptional activator TenA): tenA (PP769_14135).
  4-Amino-5-hydroxymethyl-2-methylpyrimidine => 4-Amino-2-methyl-5-(phosphooxymethyl)pyrimidine. ATP + 4-Amino-5-hydroxymethyl-2-methylpyrimidine <=> ADP + 4-Amino-2-methyl-5-(phosphooxymethyl)pyrimidine (R03471, EC 2.7.1.49). Catalysed by hydroxymethylpyrimidine/phosphomethylpyrimidine kinase: thiD.
  Enzyme N6-(dihydrolipoyl)lysine <=> Enzyme N6-(lipoyl)lysine. Enzyme N6-(dihydrolipoyl)lysine + NAD+ <=> Enzyme N6-(lipoyl)lysine + NADH + H+ (R07618, EC 1.8.1.4). Catalysed by dihydrolipoyl dehydrogenase: lpdA (PP769_15565).
  L-Methionine => S-Adenosyl-L-methionine. Orthophosphate + Diphosphate + S-Adenosyl-L-methionine <=> ATP + L-Methionine + H2O (R00177, EC 2.5.1.6). Catalysed by S-adenosylmethionine synthetase: metK (PP769_03620).
  Nicotinamide => Nicotinate. Nicotinamide + H2O <=> Nicotinate + Ammonia (R01268, EC 3.5.1.19). Catalysed by nicotinamidase/pyrazinamidase: PP769_02370.
  Cob(I)alamin => Cobamide coenzyme. ATP + Cob(I)alamin <=> Triphosphate + Cobamide coenzyme (R01492, EC 2.5.1.17). Catalysed by cob(I)alamin adenosyltransferase: PP769_12140; cob(I)alamin adenosyltransferase: cobO.
  L-Cysteine => [Enzyme]-S-sulfanylcysteine. [Enzyme]-cysteine + L-Cysteine <=> [Enzyme]-S-sulfanylcysteine + L-Alanine (R07460, EC 2.8.1.7). Catalysed by cysteine desulfurase: PP769_02140.
  Reduced FMN => Dimethylbenzimidazole. Reduced FMN + Oxygen <=> Dimethylbenzimidazole + D-Erythrose 4-phosphate + H2O (R09083, EC 1.13.11.79). Catalysed by 5,6-dimethylbenzimidazole synthase: bluB (PP769_12130).
  THF-polyglutamate <=> THF-polyglutamate. ATP + THF-polyglutamate(n) + L-Glutamate <=> ADP + Orthophosphate + THF-polyglutamate(n+1) (R04241, EC 6.3.2.17). Catalysed by dihydrofolate synthase / folylpolyglutamate synthase: PP769_12240.

Other genes on the map
  folK (PP769_01720): 2-amino-4-hydroxy-6-hydroxymethyldihydropteridine diphosphokinase [K00950; EC 2.7.6.3]

Name of this pathway: Biosynthesis of cofactors - Candidatus Nitrospira allomarina
KEGG pathway nall01240
Class: Pathway map

Modules complete in this genome
  Adenine ribonucleotide biosynthesis, IMP => ADP,ATP (M00049)
  Pyrimidine ribonucleotide biosynthesis, UMP => UDP/UTP,CDP/CTP (M00052)
  C1-unit interconversion, prokaryotes (M00140)
  NAD biosynthesis, aspartate => quinolinate => NAD (M00115)
  Pantothenate biosynthesis, valine/L-aspartate => pantothenate (M00119)
  Lipoic acid biosynthesis, plants and bacteria, octanoyl-ACP => dihydrolipoyl-E2/H (M00881)
  Molybdenum cofactor biosynthesis, GTP => molybdenum cofactor (M00880)
  Thiamine biosynthesis, archaea, AIR (+ NAD+) => TMP/TPP (M00896)
